# Cardiolipin Biosynthesis CL(18:1(9Z)/20:4(5Z,8Z,11Z,14Z)/16:0/22:5(4Z,7Z,10Z,13Z,16Z)) (SMP0215561, PW217254)

Organism: Homo sapiens
Category: Metabolite Pathway / Metabolic

## Reactions among these elements
1. Dihydroxyacetone phosphate + NADH => Glycerol 3-phosphate + NAD; enzyme: Glycerol-3-phosphate dehydrogenase [NAD(+)], cytoplasmic (GPD1)
2. Oleoyl-CoA + Glycerol 3-phosphate => Coenzyme A + LysoPA(18:1(9Z)/0:0); enzyme: Glycerol-3-phosphate acyltransferase (GPAM), glycerol-3-phosphate acyltransferase
3. LysoPA(18:1(9Z)/0:0) + Arachidonyl-CoA => PA(18:1(9Z)/20:4(5Z,8Z,11Z,14Z)) + Coenzyme A; enzyme: 1-Acyl-sn-glycerol-3-phosphate acyltransferase epsilon (AGPAT5)
4. Cytidine triphosphate + PA(18:1(9Z)/20:4(5Z,8Z,11Z,14Z)) => Pyrophosphate + CDP-DG(18:1(9Z)/20:4(5Z,8Z,11Z,14Z)); enzyme: Phosphatidate cytidylyltransferase 2 (CDS2)
5. CDP-DG(18:1(9Z)/20:4(5Z,8Z,11Z,14Z)) + Glycerol 3-phosphate => PGP(18:1(9Z)/20:4(5Z,8Z,11Z,14Z)) + Cytidine monophosphate; enzyme: CDP-diacylglycerol--glycerol-3-phosphate 3-phosphatidyltransferase, mitochondrial (PGS1)

## Proteins
Glycerol-3-phosphate dehydrogenase [NAD(+)], cytoplasmic (GPD1, P21695); 1-Acyl-sn-glycerol-3-phosphate acyltransferase epsilon (AGPAT5, Q9NUQ2); Phosphatidate cytidylyltransferase 2 (CDS2, O95674); CDP-diacylglycerol--glycerol-3-phosphate 3-phosphatidyltransferase, mitochondrial (PGS1, Q32NB8); Phosphatidylglycerophosphatase and protein-tyrosine phosphatase 1 (PTPMT1, Q8WUK0); Cardiolipin synthase (CRLS1, Q9UJA2); Glycerol-3-phosphate acyltransferase

## Genes in the diagram
GPAM

## Metabolites
Arachidonyl-CoA; CDP-DG(16:0/22:5(4Z,7Z,10Z,13Z,16Z)); CDP-DG(18:1(9Z)/20:4(5Z,8Z,11Z,14Z)); Coenzyme A; Cytidine monophosphate; Cytidine triphosphate; Dihydroxyacetone phosphate; Glycerol 3-phosphate; Hydrogen Ion; LysoPA(18:1(9Z)/0:0); NAD; NADH; Oleoyl-CoA; PA(18:1(9Z)/20:4(5Z,8Z,11Z,14Z)); PG(16:0/16:0); PGP(18:1(9Z)/20:4(5Z,8Z,11Z,14Z)); Phosphate; Pyrophosphate; Water

## Description
Cardiolipin (CL) is an important component of the inner mitochondrial membrane where it constitutes about 20% of the total lipid composition. It is essential for the optimal function of numerous enzymes that are involved in mitochondrial energy metabolism (Wikipedia). Cardiolipin biosynthesis occurs mainly in the mitochondria, but there also exists an alternative synthesis route for CDP-diacylglycerol that takes place in the endoplasmic reticulum. This second route may supplement this pathway. All membrane-localized enzymes are coloured dark green in the image. First, dihydroxyacetone phosphate (or glycerone phosphate) from glycolysis is used by the cytosolic enzyme glycerol-3-phosphate dehydrogenase [NAD(+)] to synthesize sn-glycerol 3-phosphate. Second, the mitochondrial outer membrane enzyme glycerol-3-phosphate acyltransferase esterifies an acyl-group to the sn-1 position of sn-glycerol 3-phosphate to form 1-acyl-sn-glycerol 3-phosphate (lysophosphatidic acid or LPA). Third, the enzyme 1-acyl-sn-glycerol-3-phosphate acyltransferase converts LPA into phosphatidic acid (PA or 1,2-diacyl-sn-glycerol 3-phosphate) by esterifying an acyl-group to the sn-2 position of the glycerol backbone. PA is then transferred to the inner mitochondrial membrane to continue cardiolipin synthesis. Fourth, magnesium-dependent phosphatidate cytidylyltransferase catalyzes the conversion of PA into CDP-diacylglycerol. Fifth, CDP-diacylglycerol--glycerol-3-phosphate 3-phosphatidyltransferase synthesizes phosphatidylglycerophosphate (PGP). Sixth, phosphatidylglycerophosphatase and protein-tyrosine phosphatase dephosphorylates PGP to form phosphatidylglycerol (PG). Last, cardiolipin synthase catalyzes the synthesis of cardiolipin by transferring a phosphatidyl group from a second CDP-diacylglycerol to PG. It requires a divalent metal cation cofactor.

## References
PMID 16678169, PMID 21173190, PMID 22409430, PMID 16460752, PMID 24549054, PMID 7772607, PMID 14702039, PMID 17974005